1262836.0 (lanl/friendlyNets): Cysteine and methionine metabolism
Organism: Clostridium sp. CAG:75
17 reactions and 19 genes.
The model file names no subsystems; reactions are grouped by the subsystem or pathway that their identifiers have in BiGG, VMH, KEGG or MetaCyc, so a group may be only a fragment of its pathway.

reaction | equation | compartment | EC | gene rule | PMID
acetyl-CoA:L-serine O-acetyltransferase | Acetyl-CoA + L-Serine => CoA + O-Acetyl-L-serine | cytosol | 2.3.1.30 | CCZ53865.1 or CCZ53864.1 | -
O3-acetyl-L-serine:hydrogen-sulfide 2-amino-2-carboxyethyltransferase | H2S + O-Acetyl-L-serine => Acetate + L-Cysteine | cytosol | 2.5.1.47, 2.5.1.65 | CCZ53216.1 or CCZ52386.1 or CCZ52035.1 | -
O-Acetyl-L-homoserine succinate-lyase (adding cysteine) | L-Cysteine + O-Acetyl-L-homoserine <=> Acetate + H+ + Cystathionine | cytosol | 2.5.1.48 | CCZ52029.1 | -
RXN-721 | L-Cysteine + O-Acetyl-L-homoserine <=> (2R)-2-azaniumyl-4-{[(2R)-2-azaniumyl-2-carboxylatoethyl]sulfanyl}butanoate + Acetate + H+ | cytosol | - | CCZ52029.1 | -
O-Succinyl-L-homoserine succinate-lyase (adding cysteine) | L-Cysteine + O-Succinyl-L-homoserine <=> Succinate + H+ + (2R)-2-azaniumyl-4-{[(2R)-2-azaniumyl-2-carboxylatoethyl]sulfanyl}butanoate | cytosol | 2.5.1.48, 4.2.99.9 | CCZ52029.1 or CCZ53218.1 or CCZ52588.1 or CCZ52589.1 or CCZ51809.1 | -
L-Cysteine:2-oxoglutarate aminotransferase | 2-Oxoglutarate + L-Cysteine <=> Mercaptopyruvate + L-Glutamate | cytosol | 2.6.1.1, 2.6.1.3 | CCZ54214.1 or CCZ55520.1 or CCZ53041.1 | -
Methylthioadenosine methylthioribohydrolase | 5-Methylthioadenosine + H2O <=> Adenine + 5-Methylthio-D-ribose | cytosol | 3.2.2.16, 3.2.2.9 | CCZ53149.1 and CCZ53149.1 | -
S-Adenosyl-L-homocysteine homocysteinylribohydrolase | H2O + S-Adenosyl-homocysteine <=> Adenine + S-Ribosylhomocysteine | cytosol | 3.2.2.9 | CCZ53149.1 | -
O-acetyl-L-homoserine acetate-lyase (L-homocysteine forming) | O-Acetyl-L-homoserine + H2S2O3 + trdrd => Acetate + H+ + Sulfite + Homocysteine + trdox | cytosol | - | CCZ53218.1 or CCZ52588.1 or CCZ52589.1 or CCZ51809.1 | -
5-Methyltetrahydropteroyltri-L-glutamate:L-homocysteine S-methyltransferase | Homocysteine + 5-Methyltetrahydropteroyltri-L-glutamate <=> L-Methionine + Tetrahydropteroyltri-L-glutamate | cytosol | 2.1.1.14 | CCZ52218.1 | -
ATP:L-methionine S-adenosyltransferase | H2O + ATP + L-Methionine => Phosphate + PPi + S-Adenosyl-L-methionine + H+ | cytosol | 2.5.1.6 | CCZ53162.1 | -
5-Methyltetrahydrofolate:L-homocysteine S-methyltransferase | Homocysteine + 5-Methyltetrahydrofolate <=> L-Methionine + Tetrahydrofolate | cytosol | 2.1.1.13 | CCZ54328.1 or CCZ54331.1 | -
O-acetyl-L-homoserine:hydrogen sulfide S-(3-amino-3-carboxypropyl)transferase | H2S + O-Acetyl-L-homoserine => Acetate + Homocysteine | cytosol | 2.5.1.49, 4.2.99.10 | CCZ53218.1 or CCZ52588.1 or CCZ52589.1 or CCZ51809.1 | -
Succinyl-CoA:L-homoserine O-succinyltransferase | Succinyl-CoA + L-Homoserine => CoA + O-Succinyl-L-homoserine | cytosol | 2.3.1.46 | CCZ52450.1 | -
O4-succinyl-L-homoserine:hydrogen sulfide S-(3-amino-3-carboxypropyl)transferase | O-Succinyl-L-homoserine + H2S => Succinate + Homocysteine | cytosol | 2.5.1.-, 2.5.1.48 | CCZ52029.1 or CCZ53218.1 or CCZ52588.1 or CCZ52589.1 or CCZ51809.1 | -
O-Succinyl-L-homoserine succinate-lyase (deaminating; 2-oxobutanoate-forming) | H2O + O-Succinyl-L-homoserine => NH3 + Succinate + H+ + 2-Oxobutyrate | cytosol | 2.5.1.48, 4.3.1.- | CCZ52029.1 | -
S-Adenosyl-L-homocysteine hydrolase | H2O + S-Adenosyl-homocysteine => Homocysteine + Adenosine | cytosol | 3.3.1.1 | - | -

Genes: CCZ53865.1, CCZ53864.1, CCZ53149.1, CCZ53216.1, CCZ52386.1, CCZ52035.1, CCZ52029.1, CCZ53218.1, CCZ52588.1, CCZ52589.1, CCZ51809.1, CCZ52218.1, CCZ53162.1, CCZ54214.1, CCZ55520.1, CCZ53041.1, CCZ54328.1, CCZ54331.1, CCZ52450.1